Results_151012_ethanol_0.25_iMM904_NADcorrected_1127_FTHFLm_YPEtoh_g_m_n_c (tlawrence3/Tasmanian-Devil): Transport, Peroxisomal
Organism: Saccharomyces cerevisiae S288C
5 reactions.
The model file names no subsystems; reactions are grouped by the subsystem or pathway that their identifiers have in BiGG, VMH, KEGG or MetaCyc, so a group may be only a fragment of its pathway.

1. Cystathione peroxisomal transport (R_CYSTtp)
   L_Cystathionine [cytosol] <-> L_Cystathionine [peroxisome]

2. Homocysteine peroxisomal transport via proton symport (R_HCYSt2p)
   L_Homocysteine [cytosol] <-> L_Homocysteine [peroxisome]

3. Malateoxaloacetate shuttle (R_MALOAAtp)
   L_Malate [peroxisome] + Oxaloacetate [cytosol] <-> L_Malate [cytosol] + Oxaloacetate [peroxisome]

4. Oxidized thioredoxin peroxisomal transport via diffusion (R_TRDOXtp)
   Oxidized_thioredoxin [cytosol] <-> Oxidized_thioredoxin [peroxisome]

5. Reduced thioredoxin peroxisomal transport via diffusion (R_TRDRDtp)
   Reduced_thioredoxin [cytosol] <-> Reduced_thioredoxin [peroxisome]